One subsystem of Path2Models BMID000000142814, a genome-scale metabolic model of Escherichia coli APEC O78: 11 reactions and 15 genes.
The model assigns no subsystems; reactions are grouped by the KEGG pathway of their KEGG reaction, so a group may be only a fragment of its pathway. Arrows are two-way because the pipeline did not curate directions.

1. Hydrogen selenide:NADP+ oxidoreductase, EC 1.8.1.2, 1.8.1.9
   2 H(+) + 3 H2O + 3 NADP(+) + hydrogen selenide <=> 5 H(+) + selenous acid + 3 NADPH  (intracellular)
   Genes: APECO78_08210
   KEGG R03596

2. selenite:reduced acceptor oxidoreductase, EC 1.97.1.9
   selenic acid + AH2 <=> selenous acid + H2O + an oxidized electron acceptor  (intracellular)
   Genes: APECO78_11735 or APECO78_11740 or APECO78_18105 or APECO78_18115 or APECO78_18120
   KEGG R07229

3. L-selenocysteine selenide-lyase (L-alanine-forming), EC 4.4.1.16
   H(+) + L-alanine zwitterion + an oxidized electron acceptor + hydrogen selenide <=> AH2 + L-selenocysteine zwitterion  (intracellular)
   Genes: APECO78_12215
   KEGG R03599

4. ATP:selenide, water phosphotransferase, EC 2.7.9.3
   H2O + ATP + hydrogen selenide <=> H(+) + selenophosphate + AMP + phosphate  (intracellular)
   Genes: APECO78_12655
   KEGG R03595

5. selenophosphate:L-seryl-tRNASec selenium transferase, EC 2.9.1.1
   H(+) + phosphate + L-selenocysteinyl-tRNA(Sec) <=> selenophosphate + L-seryl-tRNA(Sec)  (intracellular)
   Genes: APECO78_21775
   KEGG R08219

6. ATP:selenate adenylyltransferase, EC 2.7.7.4
   2 H(+) + selenic acid + ATP <=> 2 H(+) + diphosphate(3-) + adenosine 5'-phosphoselenate  (intracellular)
   Genes: APECO78_17350
   KEGG R04929

7. Selenomethionine:tRNAMet ligase (AMP-forming), EC 6.1.1.10
   diphosphate(3-) + AMP + Sem-tRNA(Met) <=> L-selenomethionine + ATP + tRNA(Met)  (intracellular)
   Genes: APECO78_14285
   KEGG R04773

8. 5-methyltetrahydropteroyltri-L-glutamate:L-selenohomocysteine Se-methyltransferase, EC 2.1.1.13, 2.1.1.14
   5 H(+) + L-selenomethionine + tetrahydropteroyltri-L-glutamate(4-) <=> 5 H(+) + selenohomocysteine + 5-methyltetrahydropteroyltri-L-glutamate(4-)  (intracellular)
   Genes: APECO78_00840 or APECO78_22975
   KEGG R09365

9. Selenocystathionine L-homocysteine-lyase (deaminating), EC 4.4.1.8
   2 H(+) + NH4(+) + pyruvate + selenohomocysteine <=> 2 H(+) + L-selenocystathionine + H2O  (intracellular)
   Genes: APECO78_11920 or APECO78_18825
   KEGG R04941

10. Se-methyl-L-selenocysteine methaneselenol-lyase (deaminating; pyruvate-forming), EC 4.4.1.16
   H2O + Se-methyl-L-selenocysteine zwitterion <=> NH4(+) + pyruvate + methylselenol  (intracellular)
   Genes: APECO78_12215
   KEGG R09366

11. methaneselenol:NADP+ oxidoreductase, EC 1.8.1.9
   2 H2O + 2 NADP(+) + methylselenol <=> 2 H(+) + Methylselenic acid + 2 NADPH  (intracellular)
   Genes: APECO78_08210
   KEGG R09372

Genes: APECO78_08210, APECO78_12655, APECO78_14285, APECO78_11735, APECO78_11740, APECO78_18105, APECO78_18115, APECO78_18120, APECO78_12215, APECO78_17350, APECO78_21775, APECO78_11920, APECO78_18825, APECO78_00840, APECO78_22975

Subsystem: Selenocompound metabolism